One subsystem of EMBL GEMs Prevotella disiens JCM 6334 ATCC 29426, a genome-scale metabolic model of Prevotella disiens JCM 6334 ATCC 29426: 74 reactions and 58 genes.
The model file names no subsystems; reactions are grouped by the subsystem or pathway that their identifiers have in BiGG, VMH, KEGG or MetaCyc, so a group may be only a fragment of its pathway.

1. 4-Hydroxy-L-threonine kinase, EC 2.7.1
   4-Hydroxy-L-threonine + ATP -> ADP + H+ + O-Phospho-4-hydroxy-L-threonine  (cytosol)

2. O-Phospho-4-hydroxy-L-threonine:2-oxoglutarate aminotransferase, EC 2.6.1.52
   L-Glutamate + 2-Oxo-3-hydroxy-4-phosphobutanoate <-> 2-Oxoglutarate + O-Phospho-4-hydroxy-L-threonine  (cytosol)

3. 4-amino-4-deoxychorismate synthase, EC 2.6.1.85
   Chorismate + L-Glutamine -> 4-amino-4-deoxychorismate + L-Glutamate  (cytosol)
   Genes: DYI03_RS12320 [WP_021669346_1] or (DYI03_RS12325 [WP_021669345_1] and DYI03_RS05410 [WP_021670101_1])

4. 4-aminobenzoate synthase, EC 4.1.3.38
   4-amino-4-deoxychorismate -> 4-Aminobenzoate + H+ + Pyruvate  (cytosol)
   Genes: DYI03_RS12320 [WP_021669346_1]

5. Dihydropteroate synthase, EC 2.5.1.15
   4-Aminobenzoate + 6-hydroxymethyl-dihydropterin pyrophosphate -> Dihydropteroate + Diphosphate  (cytosol)
   Genes: folP [WP_004356660_1]

6. Dihydrofolate synthase, EC 6.3.2.17
   ATP + Dihydropteroate + L-Glutamate -> ADP + 7,8-Dihydrofolate + H+ + Phosphate  (cytosol)
   Genes: DYI03_RS11355 [WP_021669538_1]

7. Dihydrofolate reductase, EC 1.5.1.3
   7,8-Dihydrofolate + H+ + NADPH <-> NADP+ + 5,6,7,8-Tetrahydrofolate  (cytosol)
   Genes: DYI03_RS05130 [WP_021668537_1]

8. 1-deoxy-D-xylulose 5-phosphate synthase, EC 2.2.1.7
   Glyceraldehyde 3-phosphate + H+ + Pyruvate -> CO2 + 1-deoxy-D-xylulose 5-phosphate  (cytosol)
   Genes: dxs [WP_021670191_1]

9. 1-deoxy-D-xylulose reductoisomerase, EC 1.1.1.267
   1-deoxy-D-xylulose 5-phosphate + H+ + NADPH -> 2-C-methyl-D-erythritol 4-phosphate + NADP+  (cytosol)
   Genes: DYI03_RS09410 [WP_021668587_1]

10. 2-C-methyl-D-erythritol 4-phosphate cytidylyltransferase, EC 2.7.7.60
   2-C-methyl-D-erythritol 4-phosphate + CTP + H+ -> 4-(cytidine 5'-diphospho)-2-C-methyl-D-erythritol + Diphosphate  (cytosol)
   Genes: DYI03_RS09395 [WP_004356711_1] or DYI03_RS01980 [WP_025064511_1]

11. 4-(cytidine 5'-diphospho)-2-C-methyl-D-erythritol kinase, EC 2.7.1.148
   4-(cytidine 5'-diphospho)-2-C-methyl-D-erythritol + ATP -> 2-phospho-4-(cytidine 5'-diphospho)-2-C-methyl-D-erythritol + ADP + H+  (cytosol)
   Genes: ispE [WP_021668689_1]

12. 2-C-methyl-D-erythritol 2,4-cyclodiphosphate synthase, EC 4.6.1.12
   2-phospho-4-(cytidine 5'-diphospho)-2-C-methyl-D-erythritol -> 2-C-methyl-D-erythritol 2,4-cyclodiphosphate + CMP  (cytosol)
   Genes: ispF [WP_021669873_1]

13. Thiazole phosphate synthesis
   ATP + L-Cysteine + 1-deoxy-D-xylulose 5-phosphate + L-Tyrosine -> 4-Methyl-5-(2-phosphoethyl)-thiazole + L-Alanine + AMP + CO2 + H+ + H2O + Diphosphate + 4-Hydroxy-benzyl alcohol  (cytosol)

14. Thiamine-phosphate diphosphorylase, EC 2.5.1.3
   2-Methyl-4-amino-5-hydroxymethylpyrimidine diphosphate + 4-Methyl-5-(2-phosphoethyl)-thiazole + H+ -> Diphosphate + Thiamin monophosphate  (cytosol)
   Genes: DYI03_RS01260 [WP_021669261_1] or DYI03_RS01275 [WP_021669264_1] or WP_025064484.1

15. Thiamine-phosphate kinase, EC 2.7.4.16
   ATP + Thiamin monophosphate -> ADP + Thiamine diphosphate  (cytosol)
   Genes: thiL [WP_021669293_1]

16. Acidphosphatase, EC 3.1.3.2
   2 H2O + Thiamine diphosphate -> H+ + 2 Phosphate + Thiamin  (cytosol)

17. 4-amino-2-methyl-5-phosphomethylpyrimidine synthetase
   5-amino-1-(5-phospho-D-ribosyl)imidazole + H2O -> 4-Amino-2-methyl-5-phosphomethylpyrimidine + 2 Formate + 4 H+  (cytosol)
   Genes: thiC [WP_025064485_1]

18. Phosphomethylpyrimidine kinase, EC 2.7.4.7
   4-Amino-2-methyl-5-phosphomethylpyrimidine + ATP -> 2-Methyl-4-amino-5-hydroxymethylpyrimidine diphosphate + ADP  (cytosol)
   Genes: WP_025064484.1

19. 4-amino-2-methyl-5-phosphomethylpyrimidine synthetase
   5-amino-1-(5-phospho-D-ribosyl)imidazole + H2O + NAD+ -> 4-Amino-2-methyl-5-phosphomethylpyrimidine + 2 Formate + 3 H+ + NADH  (cytosol)
   Genes: thiC [WP_025064485_1]

20. Aspartate 1-decarboxylase, EC 4.1.1.15
   L-Aspartate + H+ -> Beta-Alanine + CO2  (cytosol)
   Genes: panD [WP_004357623_1]

21. Pantothenate synthase, EC 6.3.2.1
   Beta-Alanine + ATP + (R)-Pantoate -> AMP + H+ + (R)-Pantothenate + Diphosphate  (cytosol)
   Genes: panC [WP_021668407_1]

22. Pantothenate kinase, EC 2.7.1.33
   ATP + (R)-Pantothenate -> D-4'-Phosphopantothenate + ADP + H+  (cytosol)
   Genes: udk [WP_004358085_1] or coaW [WP_021668558_1]

23. Phosphopantothenate-cysteine ligase, EC 6.3.2.5
   D-4'-Phosphopantothenate + CTP + L-Cysteine -> N-((R)-4-Phosphopantothenoyl)-L-cysteine + CMP + H+ + Diphosphate  (cytosol)
   Genes: coaBC [WP_004355734_1]

24. Phosphopantothenoylcysteine decarboxylase, EC 4.1.1.36
   N-((R)-4-Phosphopantothenoyl)-L-cysteine + H+ -> CO2 + Pantetheine 4'-phosphate  (cytosol)
   Genes: coaBC [WP_004355734_1]

25. Pantetheine-phosphate adenylyltransferase, EC 2.7.7.3
   ATP + H+ + Pantetheine 4'-phosphate -> Dephospho-CoA + Diphosphate  (cytosol)
   Genes: coaD [WP_025064542_1]

26. Dephospho-CoA kinase, EC 2.7.1.24
   ATP + Dephospho-CoA -> ADP + CoA + H+  (cytosol)
   Genes: coaE [WP_021669462_1]

27. L-aspartate oxidase
   L-Aspartate + Ubiquinone-8 -> H+ + Iminoaspartate + Ubiquinol-8  (cytosol)
   Genes: nadB [WP_021668458_1]

28. Quinolinate synthase, EC 2.5.1.72
   Dihydroxyacetone phosphate + Iminoaspartate -> 2 H2O + Phosphate + Quinolinate  (cytosol)
   Genes: nadA [WP_004357441_1]

29. Nicotinate-nucleotide diphosphorylase (carboxylating), EC 2.4.2.19
   2 H+ + 5-Phospho-alpha-D-ribose 1-diphosphate + Quinolinate -> CO2 + Nicotinate D-ribonucleotide + Diphosphate  (cytosol)
   Genes: nadC [WP_021668457_1]

30. L-aspartate oxidase
   L-Aspartate + Menaquinone 8 -> H+ + Iminoaspartate + Menaquinol 8  (cytosol)
   Genes: nadB [WP_021668458_1]

31. L-aspartate oxidase, EC 1.5.99
   L-Aspartate + Fumarate -> H+ + Iminoaspartate + Succinate  (cytosol)
   Genes: nadB [WP_021668458_1]

32. L-aspartate oxidase, EC 1.4.3.16
   L-Aspartate + O2 -> H+ + Hydrogen peroxide + Iminoaspartate  (cytosol)
   Genes: nadB [WP_021668458_1]

33. 3,4-Dihydroxy-2-butanone-4-phosphate synthase, EC 4.1.99.12
   D-Ribulose 5-phosphate -> 3,4-dihydroxy-2-butanone 4-phosphate + Formate + H+  (cytosol)

34. Riboflavin synthase, EC 2.5.1.78
   4-(1-D-Ribitylamino)-5-aminouracil + 3,4-dihydroxy-2-butanone 4-phosphate -> 6,7-Dimethyl-8-(1-D-ribityl)lumazine + 2 H2O + Phosphate  (cytosol)
   Genes: ribH [WP_004356200_1] or (ribH [WP_004356200_1] and DYI03_RS05790 [WP_021670043_1])

35. Riboflavin synthase, EC 2.5.1.9
   2 6,7-Dimethyl-8-(1-D-ribityl)lumazine -> 4-(1-D-Ribitylamino)-5-aminouracil + Riboflavin  (cytosol)
   Genes: ribH [WP_004356200_1] or (ribH [WP_004356200_1] and DYI03_RS05790 [WP_021670043_1])

36. Riboflavin kinase, EC 2.7.1.26
   ATP + Riboflavin -> ADP + FMN + H+  (cytosol)
   Genes: DYI03_RS10270 [WP_025064729_1]

37. FMN adenylyltransferase, EC 2.7.7.2
   ATP + FMN + H+ -> FAD + Diphosphate  (cytosol)
   Genes: DYI03_RS10270 [WP_025064729_1]

38. 1-hydroxy-2-methyl-2-(E)-butenyl 4-diphosphate reductase (dmpp), EC 1.17.1.2
   H+ + 1-hydroxy-2-methyl-2-(E)-butenyl 4-diphosphate + NADH -> Dimethylallyl diphosphate + H2O + NAD+  (cytosol)
   Genes: DYI03_RS04110 [WP_021669013_1] or pnp [WP_021669884_1]

39. Dimethylallyltranstransferase, EC 2.5.1.1
   Dimethylallyl diphosphate + Isopentenyl diphosphate -> Geranyl diphosphate + Diphosphate  (cytosol)
   Genes: DYI03_RS00610 [WP_004358443_1] or DYI03_RS05895 [WP_025064443_1]

40. Geranyltranstransferase, EC 2.5.1.10
   Geranyl diphosphate + Isopentenyl diphosphate -> Farnesyl diphosphate + Diphosphate  (cytosol)
   Genes: DYI03_RS00610 [WP_004358443_1] or DYI03_RS05895 [WP_025064443_1]

41. Octaprenyl pyrophosphate synthase, EC 2.5.1.90
   Farnesyl diphosphate + 5 Isopentenyl diphosphate -> All-trans-Octaprenyl diphosphate + 5 Diphosphate  (cytosol)
   Genes: DYI03_RS00610 [WP_004358443_1]

42. 1,4-dihydroxy-2-naphthoate octaprenyltransferase
   1,4-Dihydroxy-2-naphthoate + All-trans-Octaprenyl diphosphate -> 2-Demethylmenaquinone 8 + CO2 + H+ + Diphosphate  (cytosol)
   Genes: menA [WP_021668562_1]

43. 1,4-dihydroxy-2-naphthoate octaprenyltransferase, EC 2.5.1.74
   1,4-Dihydroxy-2-naphthoate + H+ + All-trans-Octaprenyl diphosphate -> 2-Demethylmenaquinol 8 + CO2 + Diphosphate  (cytosol)
   Genes: menA [WP_021668562_1]

44. S-adenosylmethione:2-demthylmenaquinole methyltransferase (menaquinone 8), EC 2.1.1.163
   2-Demethylmenaquinol 8 + S-Adenosyl-L-methionine -> S-Adenosyl-L-homocysteine + H+ + Menaquinol 8  (cytosol)
   Genes: ubiE [WP_021670066_1]

45. Undecaprenyl diphosphate synthase, EC 2.5.1, 2.5.1.31, 2.5.1.
   Farnesyl diphosphate + 8 Isopentenyl diphosphate -> 8 Diphosphate + Undecaprenyl diphosphate  (cytosol)
   Genes: DYI03_RS01310 [WP_021669271_1]

46. Erythrose 4-phosphate dehydrogenase, EC 1.2.1.72
   D-Erythrose 4-phosphate + H2O + NAD+ <-> 4-Phospho-D-erythronate + 2 H+ + NADH  (cytosol)
   Genes: gap [WP_004355579_1]

47. Erythronate 4-phosphate (4per) dehydrogenase, EC 1.1.1.290
   4-Phospho-D-erythronate + NAD+ <-> H+ + NADH + 2-Oxo-3-hydroxy-4-phosphobutanoate  (cytosol)

48. GDP diphosphokinase, EC 2.7.6.5
   ATP + GDP -> AMP + H+ + Guanosine 3',5'-bis(diphosphate)  (cytosol)
   Genes: DYI03_RS06025 [WP_021668189_1] or DYI03_RS09100 [WP_021670165_1]

49. Guanosine-3',5'-bis(diphosphate) 3'-diphosphatase, EC 3.1.7.2
   H2O + Guanosine 3',5'-bis(diphosphate) -> GDP + Diphosphate  (cytosol)
   Genes: DYI03_RS06025 [WP_021668189_1] or mazG [WP_021670046_1]

50. Glutathione oxidoreductase, EC 1.8.1.7
   Oxidized glutathione + H+ + NADPH <-> 2 Reduced glutathione + NADP+  (cytosol)

51. GTP cyclohydrolase I, EC 3.5.4.16
   GTP + H2O -> 2-Amino-4-hydroxy-6-(erythro-1,2,3-trihydroxypropyl)dihydropteridine triphosphate + Formate + H+  (cytosol)
   Genes: folE [WP_004357240_1] or queF [WP_004358533_1]

52. Dihydroneopterin triphosphate pyrophosphatase, EC 3.6.1.67
   2-Amino-4-hydroxy-6-(erythro-1,2,3-trihydroxypropyl)dihydropteridine triphosphate + H2O -> Dihydroneopterin monophosphate + H+ + Diphosphate  (cytosol)
   Genes: DYI03_RS05450 [WP_021670093_1] or recQ [WP_025064634_1]

53. Dihydroneopterin monophosphate dephosphorylase, EC 3.6.1.-
   Dihydroneopterin monophosphate + H2O -> Dihydroneopterin + Phosphate  (cytosol)
   Genes: recQ [WP_025064634_1]

54. Dihydroneopterin aldolase reversible, EC 4.1.2.25
   Dihydroneopterin <-> 6-hydroxymethyl dihydropterin + Glycolaldehyde  (cytosol)
   Genes: folB [WP_021669240_1]

55. 6-hydroxymethyl-dihydropterin pyrophosphokinase, EC 2.7.6.3
   6-hydroxymethyl dihydropterin + ATP -> 6-hydroxymethyl-dihydropterin pyrophosphate + AMP + H+  (cytosol)
   Genes: folK [WP_021669059_1]

56. GTP cyclohydrolase II (25drapp), EC 3.5.4.25
   GTP + 3 H2O -> 2,5-Diamino-6-(ribosylamino)-4-(3H)-pyrimidinone 5'-phosphate + Formate + 2 H+ + Diphosphate  (cytosol)

57. Diaminohydroxyphosphoribosylaminopryrimidine deaminase (25drapp), EC 3.5.4.26
   2,5-Diamino-6-(ribosylamino)-4-(3H)-pyrimidinone 5'-phosphate + H+ + H2O -> 5-Amino-6-(5'-phosphoribosylamino)uracil + Ammonium  (cytosol)
   Genes: ribD [WP_021669913_1]

58. 5-amino-6-(5-phosphoribosylamino)uracil reductase, EC 1.1.1.193
   5-Amino-6-(5'-phosphoribosylamino)uracil + H+ + NADPH -> 5-Amino-6-(5'-phosphoribitylamino)uracil + NADP+  (cytosol)
   Genes: ribD [WP_021669913_1]

59. Pyrimidine phosphatase, EC 3.1.3.-
   5-Amino-6-(5'-phosphoribitylamino)uracil + H2O -> 4-(1-D-Ribitylamino)-5-aminouracil + Phosphate  (cytosol)

60. GTP diphosphokinase, EC 2.7.6.5
   ATP + GTP -> AMP + Guanosine 3'-diphosphate 5'-triphosphate + H+  (cytosol)
   Genes: DYI03_RS06025 [WP_021668189_1] or DYI03_RS09100 [WP_021670165_1]

61. Guanosine 3'-diphosphate 5'-triphosphate 3'-diphosphatase, EC 3.1.7.2
   Guanosine 3'-diphosphate 5'-triphosphate + H2O -> GTP + Diphosphate  (cytosol)
   Genes: mazG [WP_021670046_1]

62. Hydroxyethylthiazole kinase, EC 2.7.1.50
   4-Methyl-5-(2-hydroxyethyl)-thiazole + ATP -> 4-Methyl-5-(2-phosphoethyl)-thiazole + ADP + H+  (cytosol)

63. Hydroxymethylpyrimidine kinase (ATP), EC 2.7.1.49
   4-Amino-5-hydroxymethyl-2-methylpyrimidine + ATP -> 4-Amino-2-methyl-5-phosphomethylpyrimidine + ADP + H+  (cytosol)
   Genes: WP_025064484.1

64. Isochorismate synthase, EC 5.4.4.2
   Chorismate <-> Isochorismate  (cytosol)
   Genes: WP_051549758.1

65. 1-hydroxy-2-methyl-2-(E)-butenyl 4-diphosphate reductase (ipdp), EC 1.17.1.2
   H+ + 1-hydroxy-2-methyl-2-(E)-butenyl 4-diphosphate + NADH -> H2O + Isopentenyl diphosphate + NAD+  (cytosol)
   Genes: DYI03_RS04110 [WP_021669013_1] or pnp [WP_021669884_1]

66. 3-methyl-2-oxobutanoate hydroxymethyltransferase, EC 2.1.2.11
   3-Methyl-2-oxobutanoate + H2O + 5,10-Methylenetetrahydrofolate -> 2-Dehydropantoate + 5,6,7,8-Tetrahydrofolate  (cytosol)
   Genes: panB [WP_021669531_1]

67. 2-dehydropantoate 2-reductase, EC 1.1.1.169
   2-Dehydropantoate + H+ + NADPH -> NADP+ + (R)-Pantoate  (cytosol)

68. NAD diphosphatase, EC 3.6.1.9
   H2O + NAD+ -> AMP + 2 H+ + NMN  (cytosol)
   Genes: nudC [WP_004355667_1]

69. Nicotinamide-nucleotide adenylyltransferase, EC 2.7.7.18
   ATP + H+ + NMN -> NAD+ + Diphosphate  (cytosol)
   Genes: nadD [WP_004356959_1] or DYI03_RS00480 [WP_021669639_1]

70. NAD kinase, EC 2.7.1.23
   ATP + NAD+ -> ADP + H+ + NADP+  (cytosol)
   Genes: DYI03_RS01970 [WP_021670309_1]

71. NAD synthase (nh3), EC 6.3.1.5
   ATP + Deamino-NAD+ + Ammonium -> AMP + H+ + NAD+ + Diphosphate  (cytosol)
   Genes: DYI03_RS11255 [WP_021669942_1]

72. O-succinylbenzoate-CoA synthase, EC 4.2.1.113
   2-Succinyl-6-hydroxy-2,4-cyclohexadiene-1-carboxylate -> H2O + O-Succinylbenzoate  (cytosol)
   Genes: DYI03_RS03325 [WP_025064521_1]

73. O-succinylbenzoate-CoA ligase, EC 6.2.1.26
   ATP + CoA + O-Succinylbenzoate -> AMP + Diphosphate + O-Succinylbenzoyl-CoA  (cytosol)
   Genes: DYI03_RS03320 [WP_021670219_1]

74. Naphthoate synthase, EC 4.1.3.36
   O-Succinylbenzoyl-CoA -> CoA + 1,4-Dihydroxy-2-naphthoate  (cytosol)
   Genes: menB [WP_021670217_1]

Subsystem: Cofactor and Prosthetic Group Biosynthesis